Escherichia coli 042 (maitevs/proyecto_redes): Plant polysaccharide degradation
Organism: Escherichia coli 042
4 reactions and 5 genes.
The model file names no subsystems; reactions are grouped by the subsystem or pathway that their identifiers have in BiGG, VMH, KEGG or MetaCyc, so a group may be only a fragment of its pathway.

1. A-galactosidase (stachyose)
   H2O + Stachyose <=> D-Galactose + Raffinose  (cytosol)
   Genes: EC042_RS23955

2. UDP-apiose:apigenin 7-O-beta-D-glucoside 2-O-beta-D-apiofuranosyltransferase
   Apigenin 7-O-beta-D-glucoside + UDP-apiose <=> UDP + Apigenin 7-O-[beta-D-apiosyl-(1->2)-beta-D-glucoside]  (cytosol)
   Genes: EC042_RS02305

3. ATP:L-arabinose 1-phosphotransferase
   ATP-energy + L-arabinose <=> ADP + Beta-L-arabinose 1-phosphate + H+  (cytosol)
   Genes: EC042_RS22810 or WP_000144086.1

4. Vicianin hydrolase
   Benzaldehyde cyanohydrin + Vicianose <=> H2O + (R)-Vicianin  (cytosol)
   Genes: EC042_RS21460

Genes: EC042_RS23955, EC042_RS02305, EC042_RS22810, WP_000144086.1, EC042_RS21460